One subsystem of fbc_iIA409_20Z (3) (DinaSarsam25/BIOL668-broken-and-fixed-codes_spring-25-), a genome-scale metabolic model of an organism or community that the file does not name: 18 reactions and 16 genes.
The model file names no subsystems; reactions are grouped by the subsystem or pathway that their identifiers have in BiGG, VMH, KEGG or MetaCyc, so a group may be only a fragment of its pathway.

1. glutamine-fructose-6-phosphate transaminase, EC 2.6.1.16
   D-fructose 6-phosphate + L-glutamine => L-glutamate + D-glucosamine 6-phosphate  (cytosol)
   Genes: MEALZ_0338

2. phosphoglucosamine mutase, EC 5.4.2.10
   D-glucosamine 6-phosphate => D-glucosamine 1-phosphate  (cytosol)
   Genes: MEALZ_1810

3. glucosamine-1-phosphate n-acetyltransferase, EC 2.3.1.157, 2.3.1.4
   acetyl-CoA + D-glucosamine 1-phosphate => H+ + CoA + N-acetyl-alpha-D-glucosamine 1-phosphate  (cytosol)
   Genes: MEALZ_0337

4. udp-n-acetylglucosamine diphosphorylase, EC 2.7.7.23
   H+ + UTP + N-acetyl-alpha-D-glucosamine 1-phosphate => diphosphate + UDP-N-acetyl-alpha-D-glucosamine  (cytosol)
   Genes: MEALZ_0337

5. udp-n-acetylglucosamine 1-carboxyvinyltransferase, EC 2.5.1.7
   phosphoenolpyruvate + UDP-N-acetyl-alpha-D-glucosamine => phosphate + UDP-N-acetyl-alpha-D-glucosamine-enolpyruvate  (cytosol)
   Genes: MEALZ_0638

6. udp-n-acetylenolpyruvoylglucosamine reductase, EC 1.3.1.98
   H+ + NADPH + UDP-N-acetyl-alpha-D-glucosamine-enolpyruvate => NADP+ + UDP-N-alpha-D-acetylmuramate  (cytosol)
   Genes: MEALZ_3599

7. udp-n-acetylmuramoyl-L-alanine synthetase, EC 6.3.2.8
   ATP + L-alanine + UDP-N-alpha-D-acetylmuramate => H+ + ADP + phosphate + UDP-N-acetylmuramyl-L-Ala  (cytosol)
   Genes: MEALZ_3600

8. udp-n-acetylmuramoylalanine--D-glutamate ligase, EC 6.3.2.9
   ATP + D-glutamate + UDP-N-acetylmuramyl-L-Ala => H+ + ADP + phosphate + UDP-N-acetylmuramoyl-L-alanyl-D-glutamate  (cytosol)
   Genes: MEALZ_3603

9. glutamate racemase, EC 5.1.1.3
   L-glutamate => D-glutamate  (cytosol)

10. 3-oxoacyl-[acyl-carrier-protein] reductase (n-C12:0), EC 1.1.1.100, 2.3.1.-, 2.3.1.85
   H+ + NADPH + a 3-oxo-dodecanoyl-[acp] => NADP+ + a (R)-3-hydroxydodecanoyl-[acp]  (cytosol)
   Genes: MEALZ_2027 or MEALZ_0264 or MEALZ_3920

11. enoyl-[acyl-carrier-protein] reductase (nadh) (n-C12:0), EC 2.3.1.-
   H+ + NADH + a trans dodec-2-enoyl-[acp] => NAD+ + a dodecanoyl-[acp]  (cytosol)
   Genes: MEALZ_3043

12. enoyl-[acyl-carrier-protein] reductase (nadh) (n-C14:0), EC 2.3.1.-
   H+ + NADH + a trans tetradec-2-enoyl-[acp] => NAD+ + a myristoyl-[acp]  (cytosol)
   Genes: MEALZ_3043

13. 3-oxoacyl-[acyl-carrier-protein] reductase (n-C16:0), EC 1.1.1.100, 2.3.1.-, 2.3.1.85
   H+ + NADPH + a 3-oxo-palmitoyl-[acp] => NADP+ + an (R)-3-hydroxypalmitoyl-[acp]  (cytosol)
   Genes: MEALZ_2027 or MEALZ_0264 or MEALZ_3920

14. fatty-acyl-acp hydrolase (n-C16:0), EC 3.1.2.14
   AMP + diphosphate + a palmitoyl-[acp] => ATP + a holo-[acyl-carrier protein] + palmitate  (cytosol)

15. 3-hydroxyacyl-[acyl-carrier-protein] dehydratase (n-C18:0), EC 2.3.1.-, 4.2.1.-, 4.2.1.61
   a (R)-3-hydroxystearoyl-[acp] => H2O + a trans-octadec-2-enoyl-[acp]  (cytosol)
   Genes: MEALZ_3124 or MEALZ_0263

16. glucose-1-phosphate uridylyltransferase, EC 2.7.7.64, 2.7.7.9
   H+ + UTP + alpha-D-glucose 1-phosphate => diphosphate + UDP-D-glucose  (cytosol)
   Genes: MEALZ_2754

17. undecaprenyl-diphosphatase
   H2O + di-trans,octa-cis-undecaprenyl diphosphate <=> H+ + phosphate + di-trans,octa-cis-undecaprenyl phosphate  (cytosol)
   Genes: MEALZ_1467

18. phospho-n-acetylmuramoyl-pentapeptide- transferase, EC 2.7.8.13
   di-trans,octa-cis-undecaprenyl phosphate + UDP-N-acetylmuramoyl-L-alanyl-D-glutamyl-meso-2,6-diaminopimelyl-D-alanyl-D-alanine => UMP + N-acetylmuramoyl-L-alanyl-D-glutamyl-meso-2,6-diaminopimelyl-D-alanyl-D-alanine-diphosphoundecaprenol  (cytosol)
   Genes: MEALZ_3604

Subsystem: Cell Envelope Biosynthesis